One subsystem of KG9_re.fbamodel (YunliEricHsieh/IMIC), a genome-scale metabolic model of an organism or community that the file does not name: 3 reactions and 2 genes.
The model file names no subsystems; reactions are grouped by the subsystem or pathway that their identifiers have in BiGG, VMH, KEGG or MetaCyc, so a group may be only a fragment of its pathway.

1. Butanoyl-CoA:(acceptor) 2,3-oxidoreductase, EC 1.3.1.44, 1.3.8.1
   NADH + H+ + Crotonyl-CoA → NAD + Butyryl-CoA  (cytosol)
   Genes: gene-HLX52_05350

2. 6-Amino-2-oxohexanoate cyclation
   2-Oxo-6-aminocaproate → H2O + H+ + delta1-Piperideine-2-carboxylate  (cytosol)

3. L-Lysine 2,3-aminomutase, EC 5.4.3.2
   L-Lysine ⇌ L-beta-Lysine  (cytosol)
   Genes: gene-HLX52_12000

Subsystem: Lysine degradation